A KEGG organism pathway
Organism: Novosphingobium sp. ES2-1 (Prokaryotes > Bacteria > Alphaproteobacteria > Novosphingobium)
The steps and any description are KEGG's general ones. This genome's genes are matched to them by orthology.
Only part of this genome's gene assignments is listed here.

[Reaction sequence 1]
Step 1: Acetyl-CoA + Oxaloacetate <=> Citrate. Citrate + CoA <=> Acetyl-CoA + H2O + Oxaloacetate (R00351, EC 2.3.3.1). Catalysed by citrate synthase: IM701_06940.
Step 2: Citrate <=> Isocitrate. Citrate <=> cis-Aconitate + H2O (R01325, EC 4.2.1.3). Catalysed by aconitate hydratase A / 2-methylisocitrate dehydratase: acnA (IM701_14195). Then: Isocitrate <=> cis-Aconitate + H2O (R01900, EC 4.2.1.3). Catalysed by aconitate hydratase A / 2-methylisocitrate dehydratase: acnA. Alternatively: Citrate <=> Isocitrate (R01324, EC 4.2.1.3). Catalysed by aconitate hydratase A / 2-methylisocitrate dehydratase: acnA.
Step 3: Isocitrate => 2-Oxoglutarate. Isocitrate + NADP+ <=> Oxalosuccinate + NADPH + H+ (R01899, EC 1.1.1.42). Catalysed by isocitrate dehydrogenase: IM701_11700. Then: Oxalosuccinate <=> 2-Oxoglutarate + CO2 (R00268, EC 1.1.1.42). Catalysed by isocitrate dehydrogenase: IM701_11700. Alternatively: Isocitrate + NADP+ <=> 2-Oxoglutarate + CO2 + NADPH + H+ (R00267, EC 1.1.1.42). Catalysed by isocitrate dehydrogenase: IM701_11700.
Step 4: 2-Oxoglutarate + Enzyme N6-(lipoyl)lysine => [Dihydrolipoyllysine-residue succinyltransferase] S-succinyldihydrolipoyllysine. 2-Oxoglutarate + Thiamin diphosphate <=> 3-Carboxy-1-hydroxypropyl-ThPP + CO2 (R00621, EC 1.2.4.2). Catalysed by 2-oxoglutarate dehydrogenase E1 component: IM701_10775. Then: 3-Carboxy-1-hydroxypropyl-ThPP + Enzyme N6-(lipoyl)lysine <=> [Dihydrolipoyllysine-residue succinyltransferase] S-succinyldihydrolipoyllysine + Thiamin diphosphate (R03316, EC 1.2.4.2). Catalysed by 2-oxoglutarate dehydrogenase E1 component: IM701_10775. Alternatively: 2-Oxoglutarate + Enzyme N6-(lipoyl)lysine <=> [Dihydrolipoyllysine-residue succinyltransferase] S-succinyldihydrolipoyllysine + CO2 (R01700, EC 1.2.4.2). Catalysed by 2-oxoglutarate dehydrogenase E1 component: IM701_10775.
Step 5: [Dihydrolipoyllysine-residue succinyltransferase] S-succinyldihydrolipoyllysine <=> Succinyl-CoA + Enzyme N6-(dihydrolipoyl)lysine. Succinyl-CoA + Enzyme N6-(dihydrolipoyl)lysine <=> CoA + [Dihydrolipoyllysine-residue succinyltransferase] S-succinyldihydrolipoyllysine (R02570, EC 2.3.1.61). Catalysed by 2-oxoglutarate dehydrogenase E2 component (dihydrolipoamide succinyltransferase): odhB (IM701_10780).
Step 6: Enzyme N6-(dihydrolipoyl)lysine <=> Enzyme N6-(lipoyl)lysine. Enzyme N6-(dihydrolipoyl)lysine + NAD+ <=> Enzyme N6-(lipoyl)lysine + NADH + H+ (R07618, EC 1.8.1.4). Catalysed by dihydrolipoyl dehydrogenase: lpdA (IM701_07145), lpdA (IM701_10785).
Alternative to steps 4-5: 2-Oxoglutarate <=> Succinyl-CoA. 2 Reduced ferredoxin + Succinyl-CoA + CO2 + 2 H+ <=> 2 Oxidized ferredoxin + 2-Oxoglutarate + CoA (R01197, EC 1.2.7.11, 1.2.7.3). Catalysed by 2-oxoglutarate/2-oxoacid ferredoxin oxidoreductase subunit alpha: IM701_09000; 2-oxoglutarate/2-oxoacid ferredoxin oxidoreductase subunit beta: IM701_08995.
Step 7: Succinyl-CoA <=> Succinate. ATP + Succinate + CoA <=> ADP + Orthophosphate + Succinyl-CoA (R00405, EC 6.2.1.5). Catalysed by succinyl-CoA synthetase alpha subunit: sucD (IM701_04770), sucD (IM701_10770); succinyl-CoA synthetase beta subunit: sucC (IM701_00875), sucC (IM701_04775).
Step 8: Succinate <=> Fumarate. Quinone + Succinate <=> Hydroquinone + Fumarate (R02164, EC 1.3.5.1). Catalysed by succinate dehydrogenase flavoprotein subunit: IM701_09055; succinate dehydrogenase iron-sulfur subunit: IM701_05830; succinate dehydrogenase cytochrome b subunit: sdhC (IM701_09065); succinate dehydrogenase membrane anchor subunit: sdhD (IM701_09060).
Step 9: Fumarate <=> (S)-Malate. (S)-Malate <=> Fumarate + H2O (R01082, EC 4.2.1.2). Catalysed by fumarate hydratase, class I: IM701_00130; fumarate hydratase, class II: fumC (IM701_09350).
Step 10: (S)-Malate <=> Oxaloacetate. (S)-Malate + NAD+ <=> Oxaloacetate + NADH + H+ (R00342, EC 1.1.1.37). Catalysed by malate dehydrogenase: mdh (IM701_10765).

[Reaction sequence 2]
Step 1: Pyruvate + Thiamin diphosphate => 2-(alpha-Hydroxyethyl)thiamine diphosphate. Pyruvate + Thiamin diphosphate <=> 2-(alpha-Hydroxyethyl)thiamine diphosphate + CO2 (R00014, EC 1.2.4.1). Catalysed by pyruvate dehydrogenase E1 component subunit alpha: pdhA (IM701_08185); pyruvate dehydrogenase E1 component subunit beta: IM701_08180.
Step 2: 2-(alpha-Hydroxyethyl)thiamine diphosphate + Enzyme N6-(lipoyl)lysine <=> [Dihydrolipoyllysine-residue acetyltransferase] S-acetyldihydrolipoyllysine + Thiamin diphosphate (R03270, EC 1.2.4.1). Catalysed by pyruvate dehydrogenase E1 component subunit alpha: pdhA; pyruvate dehydrogenase E1 component subunit beta: IM701_08180.
Step 3: [Dihydrolipoyllysine-residue acetyltransferase] S-acetyldihydrolipoyllysine <=> Acetyl-CoA + Enzyme N6-(dihydrolipoyl)lysine. Acetyl-CoA + Enzyme N6-(dihydrolipoyl)lysine <=> CoA + [Dihydrolipoyllysine-residue acetyltransferase] S-acetyldihydrolipoyllysine (R02569, EC 2.3.1.12). Catalysed by pyruvate dehydrogenase E2 component (dihydrolipoyllysine-residue acetyltransferase): IM701_07155, IM701_17435.
Alternative to steps 1-3: Pyruvate => Acetyl-CoA. Pyruvate + CoA + NAD+ <=> Acetyl-CoA + CO2 + NADH + H+ (R00209, EC 1.2.1.104). Catalysed by pyruvate dehydrogenase E1 component subunit alpha: pdhA; pyruvate dehydrogenase E1 component subunit beta: IM701_08180; dihydrolipoyl dehydrogenase: lpdA; pyruvate dehydrogenase E2 component (dihydrolipoyllysine-residue acetyltransferase): IM701_07155, IM701_17435. Alternatively: 2 Reduced ferredoxin + Acetyl-CoA + CO2 + 2 H+ <=> 2 Oxidized ferredoxin + Pyruvate + CoA (R01196, EC 1.2.7.11). Catalysed by 2-oxoglutarate/2-oxoacid ferredoxin oxidoreductase subunit alpha: IM701_09000; 2-oxoglutarate/2-oxoacid ferredoxin oxidoreductase subunit beta: IM701_08995.
Step 4: Enzyme N6-(dihydrolipoyl)lysine <=> Enzyme N6-(lipoyl)lysine. Reaction R07618 (lpdA), as in step 6 of reaction sequence 1.

[Further reactions]
Oxaloacetate => Phosphoenolpyruvate. ATP + Oxaloacetate <=> ADP + Phosphoenolpyruvate + CO2 (R00341, EC 4.1.1.49). Catalysed by phosphoenolpyruvate carboxykinase (ATP): IM701_13280.
Pyruvate => Oxaloacetate. ATP + Pyruvate + HCO3- <=> ADP + Orthophosphate + Oxaloacetate (R00344, EC 6.4.1.1). Catalysed by pyruvate carboxylase: IM701_20935.

This pathway is Citrate cycle (TCA cycle) - Novosphingobium sp. ES2-1.
KEGG pathway novo00020
Class: Metabolism > Carbohydrate metabolism

[Modules complete in this genome]
Citrate cycle, first carbon oxidation, oxaloacetate => 2-oxoglutarate (M00010)
Citrate cycle, second carbon oxidation, 2-oxoglutarate => oxaloacetate (M00011)
Gluconeogenesis, oxaloacetate => fructose-6P (M00003)
Citrate cycle (TCA cycle, Krebs cycle) (M00009)
Pyruvate oxidation, pyruvate => acetyl-CoA (M00307)
